Microbial metabolism in diverse environments - Desulfomarina profundi (part 2 of 2)
KEGG pathway dbk01120
Organism: Desulfomarina profundi (Prokaryotes > Bacteria > Thermodesulfobacteriota > Desulfomarina)
Derived from the reference map by orthology, which does not show that the pathway is active here.
Only part of this genome's gene assignments is listed here.

Further reactions
  3-Oxopropanoate <=> Acetyl-CoA. 3-Oxopropanoate + CoA + NAD+ <=> Acetyl-CoA + CO2 + NADH + H+ (R00705, EC 1.2.1.18, 1.2.1.27). Catalysed by malonate-semialdehyde dehydrogenase (acetylating) / methylmalonate-semialdehyde dehydrogenase: DGMP_28310.
  3-Oxopropanoate <=> Acetyl-CoA. 3-Oxopropanoate + CoA + NADP+ <=> Acetyl-CoA + CO2 + NADPH + H+ (R00706, EC 1.2.1.18). Catalysed by malonate-semialdehyde dehydrogenase (acetylating) / methylmalonate-semialdehyde dehydrogenase: DGMP_28310.
  D-Fructose 6-phosphate <=> D-Fructose 1,6-bisphosphate. ATP + D-Fructose 6-phosphate <=> ADP + D-Fructose 1,6-bisphosphate (R00756, EC 2.7.1.11). Catalysed by ATP-dependent phosphofructokinase / diphosphate-dependent phosphofructokinase: DGMP_03550, pfkA (DGMP_11810).
  Adenylyl sulfate <=> 3'-Phosphoadenylyl sulfate. ATP + Adenylyl sulfate <=> ADP + 3'-Phosphoadenylyl sulfate (R00509, EC 2.7.1.25). Catalysed by adenylylsulfate kinase: yisZ (DGMP_13640).
  Hydroxylamine <=> Nitrite. Hydroxylamine + H2O + 4 Ferricytochrome c <=> Nitrite + 4 Ferrocytochrome c + 5 H+ (R10164, EC 1.7.2.6). Catalysed by hydroxylamine dehydrogenase: DGMP_05910, DGMP_39400.
  Nitrite <=> Nitrate. Nitrite + Acceptor + H2O <=> Nitrate + Reduced acceptor (R00798, EC 1.7.99.-). Catalysed by nitrate reductase (cytochrome): DGMP_05830, napA (DGMP_35280); nitrate reductase (cytochrome), electron transfer subunit: DGMP_35270.
  CO <=> Acetyl-CoA. Acetyl-CoA + Tetrahydrosarcinapterin <=> CoA + 5-Methyl-H4SPT + CO (R10219). Catalysed by acetyl-CoA decarbonylase/synthase, CODH/ACS complex subunit delta: DGMP_17910; acetyl-CoA decarbonylase/synthase, CODH/ACS complex subunit gamma: DGMP_17870.
  (Z)-But-2-ene-1,2,3-tricarboxylate <=> (2S,3R)-3-Hydroxybutane-1,2,3-tricarboxylate. (2S,3R)-3-Hydroxybutane-1,2,3-tricarboxylate <=> (Z)-But-2-ene-1,2,3-tricarboxylate + H2O (R04425, EC 4.2.1.99). Catalysed by aconitate hydratase 2 / 2-methylisocitrate dehydratase: acnB; aconitate hydratase A / 2-methylisocitrate dehydratase: acoA.
  Acetate <=> Acetyl-CoA. ATP + Acetate + CoA <=> ADP + Acetyl-CoA + Orthophosphate (R00229, EC 6.2.1.13). Catalysed by acetate---CoA ligase (ADP-forming) subunit beta: DGMP_38940; acetate---CoA ligase (ADP-forming): DGMP_33230.
  Glycolate <=> Glyoxylate. Glycolate + Oxygen <=> Glyoxylate + Hydrogen peroxide (R00475, EC 1.1.3.15). Catalysed by glycolate dehydrogenase FAD-linked subunit: DGMP_17930, glcD-1 (DGMP_26530); glycolate dehydrogenase iron-sulfur subunit: DGMP_17940, glcF-1 (DGMP_26520).
  Glycolate <=> Glyoxylate. Glycolate + Acceptor <=> Glyoxylate + Reduced acceptor (R00476, EC 1.1.99.14). Catalysed by glycolate dehydrogenase FAD-linked subunit: DGMP_17930, glcD-1; glycolate dehydrogenase iron-sulfur subunit: DGMP_17940, glcF-1.
  Glycolate <=> Glyoxylate. Glycolate + NAD+ <=> Glyoxylate + NADH + H+ (R00717, EC 1.1.1.29). Catalysed by glycerate dehydrogenase: hprA.
  Pyruvate <=> Phosphoenolpyruvate. ATP + Pyruvate <=> ADP + Phosphoenolpyruvate (R00200, EC 2.7.1.40). Catalysed by pyruvate kinase: pyk (DGMP_08930), DGMP_13630.
  Pyruvate <=> Acetyl-CoA. Pyruvate + CoA + NAD+ <=> Acetyl-CoA + CO2 + NADH + H+ (R00209, EC 1.2.1.104). Catalysed by pyruvate dehydrogenase E1 component subunit alpha: DGMP_30400; pyruvate dehydrogenase E1 component subunit beta: DGMP_30410; dihydrolipoyl dehydrogenase: lpdA_1 (DGMP_02010), lpdA_2 (DGMP_30430); pyruvate dehydrogenase E2 component (dihydrolipoyllysine-residue acetyltransferase): DGMP_30420.
  (S)-3-Hydroxybutanoyl-CoA <=> Acetoacetyl-CoA. (S)-3-Hydroxybutanoyl-CoA + NADP+ <=> Acetoacetyl-CoA + NADPH + H+ (R01976, EC 1.1.1.157). Catalysed by 3-hydroxybutyryl-CoA dehydrogenase: DGMP_12200.
  Oxaloacetate <=> Phosphoenolpyruvate. GTP + Oxaloacetate <=> GDP + Phosphoenolpyruvate + CO2 (R00431, EC 4.1.1.32). Catalysed by phosphoenolpyruvate carboxykinase (GTP): DGMP_03800.
  Oxaloacetate <=> Phosphoenolpyruvate. ITP + Oxaloacetate <=> IDP + Phosphoenolpyruvate + CO2 (R00726, EC 4.1.1.32). Catalysed by phosphoenolpyruvate carboxykinase (GTP): DGMP_03800.
  L-Glutamate <=> L-Glutamine. 2 L-Glutamate + NADP+ <=> L-Glutamine + 2-Oxoglutarate + NADPH + H+ (R00114, EC 1.4.1.13). Catalysed by glutamate synthase (NADPH) large chain: DGMP_19270, DGMP_27680; glutamate synthase (NADPH) small chain: DGMP_04060, gltD, DGMP_32580.
  2-Oxoglutarate <=> Succinyl-CoA. 2-Oxoglutarate + CoA + NAD+ <=> Succinyl-CoA + CO2 + NADH + H+ (R08549, EC 1.2.1.105). Catalysed by dihydrolipoyl dehydrogenase: lpdA_1, lpdA_2.
  4-Aminobutanoate <=> Succinate semialdehyde. 4-Aminobutanoate + 2-Oxoglutarate <=> Succinate semialdehyde + L-Glutamate (R01648, EC 2.6.1.19). Catalysed by 4-aminobutyrate aminotransferase: argD_1 (DGMP_26850).
  L-Glutamate <=> L-Glutamyl-tRNA(Glu). tRNA(Glu) + L-Glutamate + ATP <=> L-Glutamyl-tRNA(Glu) + Diphosphate + AMP (R05578, EC 6.1.1.17). Catalysed by glutamyl-tRNA synthetase: gltX (DGMP_08750).
  L-Glutamyl-tRNA(Glu) <=> (S)-4-Amino-5-oxopentanoate. L-Glutamyl-tRNA(Glu) + NADPH + H+ <=> (S)-4-Amino-5-oxopentanoate + tRNA(Glu) + NADP+ (R04109, EC 1.2.1.70). Catalysed by glutamyl-tRNA reductase: DGMP_25110, DGMP_25120.
  (S)-4-Amino-5-oxopentanoate <=> 5-Aminolevulinate. 5-Aminolevulinate <=> (S)-4-Amino-5-oxopentanoate (R02272, EC 5.4.3.8). Catalysed by glutamate-1-semialdehyde 2,1-aminomutase: hemL (DGMP_00590).
  5-Aminolevulinate <=> Porphobilinogen. 2 5-Aminolevulinate <=> Porphobilinogen + 2 H2O (R00036, EC 4.2.1.24). Catalysed by porphobilinogen synthase: hemB (DGMP_10300).
  Porphobilinogen <=> Hydroxymethylbilane. 4 Porphobilinogen + H2O <=> Hydroxymethylbilane + 4 Ammonia (R00084, EC 2.5.1.61). Catalysed by hydroxymethylbilane synthase: hemC (DGMP_36370).
  Hydroxymethylbilane <=> Uroporphyrinogen III. Hydroxymethylbilane <=> Uroporphyrinogen III + H2O (R03165, EC 4.2.1.75). Catalysed by uroporphyrinogen III methyltransferase / synthase: DGMP_28260.
  Uroporphyrinogen III <=> Precorrin 2. 2 S-Adenosyl-L-methionine + Uroporphyrinogen III <=> 2 S-Adenosyl-L-homocysteine + Precorrin 2 (R03194, EC 2.1.1.107). Catalysed by uroporphyrinogen III methyltransferase / synthase: DGMP_28260.
  3-Phospho-D-glycerate <=> 3-Phosphonooxypyruvate. 3-Phospho-D-glycerate + NAD+ <=> 3-Phosphonooxypyruvate + NADH + H+ (R01513, EC 1.1.1.95). Catalysed by D-3-phosphoglycerate dehydrogenase / 2-oxoglutarate reductase: DGMP_08760, DGMP_19570.
  D-Fructose 6-phosphate <=> D-Fructose 1,6-bisphosphate. Diphosphate + D-Fructose 6-phosphate <=> Orthophosphate + D-Fructose 1,6-bisphosphate (R00764, EC 2.7.1.90). Catalysed by ATP-dependent phosphofructokinase / diphosphate-dependent phosphofructokinase: DGMP_03550, pfkA.
  D-Ribose 5-phosphate <=> 5-Phospho-alpha-D-ribose 1-diphosphate. ATP + D-Ribose 5-phosphate <=> AMP + 5-Phospho-alpha-D-ribose 1-diphosphate (R01049, EC 2.7.6.1). Catalysed by ribose-phosphate pyrophosphokinase: prsA_1 (DGMP_08810), prsA_2 (DGMP_25710).
  Glutaconyl-1-CoA <=> Crotonoyl-CoA. Glutaconyl-1-CoA <=> Crotonoyl-CoA + CO2 (R03028, EC 1.3.8.6, 7.2.4.5). Catalysed by carboxybiotin decarboxylase: DGMP_10870, DGMP_33560; glutaconyl-CoA/methylmalonyl-CoA decarboxylase subunit gamma: DGMP_10880; glutaconyl-CoA/methylmalonyl-CoA decarboxylase subunit delta: DGMP_10890.
  D-Lysine <=> 6-Amino-2-oxohexanoate. D-Lysine + 2-Oxo acid <=> 6-Amino-2-oxohexanoate + D-Amino acid (R02851, EC 2.6.1.21). Catalysed by D-alanine transaminase: DGMP_05240.
  L-Serine <=> O-Acetyl-L-serine. L-Serine + Acetyl-CoA <=> O-Acetyl-L-serine + CoA (R00586, EC 2.3.1.30). Catalysed by serine O-acetyltransferase: DGMP_01220, DGMP_24110.
  Hydrogen sulfide + O-Acetyl-L-serine <=> Acetate + L-Cysteine. O-Acetyl-L-serine + Hydrogen sulfide <=> L-Cysteine + Acetate (R00897, EC 2.5.1.47). Catalysed by cysteine synthase: DGMP_24120.
  2-Phospho-D-glycerate <=> 3-Phospho-D-glycerate (R01518, EC 5.4.2.11, 5.4.2.12). Catalysed by 2,3-bisphosphoglycerate-independent phosphoglycerate mutase: gpmI (DGMP_09850); 2,3-bisphosphoglycerate-dependent phosphoglycerate mutase: DGMP_03310; 2,3-bisphosphoglycerate-independent phosphoglycerate mutase: DGMP_28290.
  alpha-D-Glucose 6-phosphate <=> beta-D-Fructose 6-phosphate (R02740, EC 5.3.1.9). Catalysed by glucose-6-phosphate isomerase: pgi.
  4-Hydroxybenzoate <=> Phenol. 4-Hydroxybenzoate <=> Phenol + CO2 (R01238, EC 4.1.1.61). Catalysed by flavin prenyltransferase: ubiX (DGMP_16140).
  Formate <=> CO2. Formate + NAD+ <=> H+ + CO2 + NADH (R00519, EC 1.17.1.9). Catalysed by formate dehydrogenase major subunit: DGMP_03070; formate dehydrogenase iron-sulfur subunit: fdhB (DGMP_03080); formate dehydrogenase subunit gamma: fdhC (DGMP_03090).
  Methylamine <=> N-Methyl-L-glutamate. Methylamine + L-Glutamate <=> Ammonia + N-Methyl-L-glutamate (R01586, EC 2.1.1.21). Catalysed by methylamine---glutamate N-methyltransferase subunit C: DGMP_27330.
  Coenzyme F420 <=> Reduced coenzyme F420. Coenzyme F420 + Hydrogen <=> Reduced coenzyme F420 (R03025, EC 1.12.98.1). Catalysed by coenzyme F420 hydrogenase subunit delta: DGMP_28040.
  L-Aspartate 4-semialdehyde <=> (2S,4S)-4-Hydroxy-2,3,4,5-tetrahydrodipicolinate. L-Aspartate 4-semialdehyde + Pyruvate <=> (2S,4S)-4-Hydroxy-2,3,4,5-tetrahydrodipicolinate + H2O (R10147, EC 4.3.3.7). Catalysed by 4-hydroxy-tetrahydrodipicolinate synthase: dapA (DGMP_35780).
  3-Hydroxypimeloyl-CoA <=> 3-Oxopimeloyl-CoA. 3-Hydroxypimeloyl-CoA + NAD+ <=> 3-Oxopimeloyl-CoA + NADH + H+ (R05305, EC 1.1.1.35). Catalysed by 3-hydroxyacyl-CoA dehydrogenase: DGMP_37580.
  3-Oxopimeloyl-CoA <=> Glutaryl-CoA. 3-Oxopimeloyl-CoA + CoA <=> Glutaryl-CoA + Acetyl-CoA (R05586, EC 2.3.1.16). Catalysed by acetyl-CoA acyltransferase: DGMP_37590.
  Ammonia <=> L-Glutamine. ATP + L-Glutamate + Ammonia <=> ADP + Orthophosphate + L-Glutamine (R00253, EC 6.3.1.2). Catalysed by glutamine synthetase: DGMP_01530, DGMP_39300.
  Acrylic acid <=> Propenoyl-CoA. Acetyl-CoA + Acrylic acid <=> Acetate + Propenoyl-CoA (R05509, EC 2.8.3.12). Catalysed by glutaconate CoA-transferase, subunit A: DGMP_29380, DGMP_32490; glutaconate CoA-transferase, subunit B: DGMP_29370.
  3'-Phosphoadenylyl sulfate <=> Adenylyl sulfate. 3'-Phosphoadenylyl sulfate + H2O <=> Adenylyl sulfate + Orthophosphate (R00508, EC 3.1.3.7). Catalysed by 3'(2'), 5'-bisphosphate nucleotidase: DGMP_01340; bifunctional oligoribonuclease and PAP phosphatase NrnA: DGMP_19150.
  Hydrogen sulfide <=> Polysulfide. n Hydrogen sulfide + n Quinone <=> Polysulfide + n Hydroquinone (R10152, EC 1.8.5.4). Catalysed by sulfide:quinone oxidoreductase: DGMP_00190, DGMP_11790, DGMP_27500.
  Thiosulfate <=> Hydrogen sulfide. Thiosulfate + Menaquinol <=> Sulfite + Hydrogen sulfide + Menaquinone (R10149, EC 1.8.5.5). Catalysed by thiosulfate reductase / polysulfide reductase chain A: DGMP_14050, DGMP_21170, DGMP_32000.
  Thiosulfate <=> Tetrathionate. Tetrathionate + 2 e- <=> 2 Thiosulfate (R10150). Catalysed by tetrathionate reductase subunit B: DGMP_21160.
  Carbamoyl phosphate <=> Ammonia + CO2. ATP + Ammonia + HCO3- <=> ADP + Carbamoyl phosphate + H2O (R00150, EC 2.7.2.2). Catalysed by carbamate kinase: DGMP_31720.
  D-Glucose 1-phosphate <=> UDP-glucose. UTP + D-Glucose 1-phosphate <=> Diphosphate + UDP-glucose (R00289, EC 2.7.7.9). Catalysed by UTP--glucose-1-phosphate uridylyltransferase: gtaB1 (DGMP_15750).
  UDP-glucose <=> UDP-glucuronate. UDP-glucose + H2O + 2 NAD+ <=> UDP-glucuronate + 2 NADH + 2 H+ (R00286, EC 1.1.1.22). Catalysed by UDPglucose 6-dehydrogenase: DGMP_07640.
  Trithionate <=> HSO3-. Trithionate + HO- + NAD+ + 2 H2O <=> 3 HSO3- + NADH + H+ (R00295, EC 1.8.1.22). Catalysed by dissimilatory sulfite reductase alpha subunit: dsvA; dissimilatory sulfite reductase beta subunit: DGMP_00410.
  O-Phospho-L-serine <=> L-Serine. O-Phospho-L-serine + H2O <=> L-Serine + Orthophosphate (R00582, EC 3.1.3.3). Catalysed by phosphoserine phosphatase: DGMP_22130.
  Ethanol <=> Acetaldehyde. Ethanol + NADP+ <=> Acetaldehyde + NADPH + H+ (R00746, EC 1.1.1.2). Catalysed by alcohol dehydrogenase (NADP+): DGMP_19790.
  D-Fructose 1-phosphate <=> Glycerone phosphate. D-Fructose 1-phosphate <=> Glycerone phosphate + D-Glyceraldehyde (R02568, EC 4.1.2.13). Catalysed by fructose-bisphosphate aldolase, class II: DGMP_09230.
  beta-D-Glucose <=> beta-D-Glucose 6-phosphate. ATP + beta-D-Glucose <=> ADP + beta-D-Glucose 6-phosphate (R01600, EC 2.7.1.2). Catalysed by glucokinase: glk (DGMP_28880).
  alpha-D-Glucose <=> alpha-D-Glucose 6-phosphate. ATP + alpha-D-Glucose <=> ADP + alpha-D-Glucose 6-phosphate (R01786, EC 2.7.1.2). Catalysed by glucokinase: glk.
  Butanoyl-CoA <=> Crotonoyl-CoA. Butanoyl-CoA + FAD <=> FADH2 + Crotonoyl-CoA (R01175, EC 1.3.8.1). Catalysed by butyryl-CoA dehydrogenase: DGMP_12170.
  Benzoyl phosphate <=> Benzoate. Benzoyl phosphate + H2O <=> Benzoate + Orthophosphate (R01421, EC 3.6.1.7). Catalysed by acylphosphatase: DGMP_09770.
  Pyridoxamine <=> Pyridoxal. Pyridoxamine + H2O + Oxygen <=> Pyridoxal + Ammonia + Hydrogen peroxide (R01710, EC 1.4.3.5). Catalysed by pyridoxamine 5'-phosphate oxidase: pdxH (DGMP_20250).
  Pyridoxine <=> Pyridoxal. Pyridoxine + Oxygen <=> Pyridoxal + Hydrogen peroxide (R01711, EC 1.4.3.5). Catalysed by pyridoxamine 5'-phosphate oxidase: pdxH.
  O-Phospho-L-homoserine <=> L-Threonine. O-Phospho-L-homoserine + H2O <=> L-Threonine + Orthophosphate (R01466, EC 4.2.3.1). Catalysed by threonine synthase: thrC (DGMP_19230), DGMP_31680.
  L-Threonine <=> Glycine. L-Threonine <=> Glycine + Acetaldehyde (R00751, EC 4.1.2.48). Catalysed by threonine aldolase: ltaA (DGMP_28090), DGMP_37300.
  L-Homoserine <=> L-Aspartate 4-semialdehyde. L-Homoserine + NAD+ <=> L-Aspartate 4-semialdehyde + NADH + H+ (R01773, EC 1.1.1.3). Catalysed by homoserine dehydrogenase: hom (DGMP_28280).
  L-Homoserine <=> L-Aspartate 4-semialdehyde. L-Homoserine + NADP+ <=> L-Aspartate 4-semialdehyde + NADPH + H+ (R01775, EC 1.1.1.3). Catalysed by homoserine dehydrogenase: hom.
  L-Homoserine <=> O-Succinyl-L-homoserine. Succinyl-CoA + L-Homoserine <=> CoA + O-Succinyl-L-homoserine (R01777, EC 2.3.1.46). Catalysed by homoserine O-acetyltransferase/O-succinyltransferase: metX (DGMP_24090).
  L-Rhamnulose 1-phosphate <=> (S)-Lactaldehyde + Glycerone phosphate. L-Rhamnulose 1-phosphate <=> Glycerone phosphate + (S)-Lactaldehyde (R02263, EC 4.1.2.19). Catalysed by rhamnulose-1-phosphate aldolase: rhaD (DGMP_36210).
  6-Hydroxyhexanoic acid <=> Adipate semialdehyde. 6-Hydroxyhexanoic acid + NADP+ <=> Adipate semialdehyde + NADPH + H+ (R05231, EC 1.1.1.2). Catalysed by alcohol dehydrogenase (NADP+): DGMP_19790.
  N-Succinyl-LL-2,6-diaminoheptanedioate <=> LL-2,6-Diaminoheptanedioate. N-Succinyl-LL-2,6-diaminoheptanedioate + H2O <=> Succinate + LL-2,6-Diaminoheptanedioate (R02734, EC 3.5.1.18). Catalysed by succinyl-diaminopimelate desuccinylase: dapE (DGMP_27150).
  LL-2,6-Diaminoheptanedioate <=> meso-2,6-Diaminoheptanedioate (R02735, EC 5.1.1.7). Catalysed by diaminopimelate epimerase: dapF (DGMP_35770).
  meso-2,6-Diaminoheptanedioate <=> L-Lysine. meso-2,6-Diaminoheptanedioate <=> L-Lysine + CO2 (R00451, EC 4.1.1.20). Catalysed by diaminopimelate decarboxylase: lysA (DGMP_07710).
  2-Carboxy-2,5-dihydro-5-oxofuran-2-acetate <=> 2-Oxo-2,3-dihydrofuran-5-acetate. 2-Carboxy-2,5-dihydro-5-oxofuran-2-acetate <=> 2-Oxo-2,3-dihydrofuran-5-acetate + CO2 (R03470, EC 4.1.1.44). Catalysed by 4-carboxymuconolactone decarboxylase: DGMP_21910.
  D-Allose 6-phosphate <=> D-Allulose 6-phosphate (R09030, EC 5.3.1.6). Catalysed by ribose 5-phosphate isomerase B: DGMP_11150.
  7-Methyl-3-oxo-6-octenoyl-CoA <=> 5-Methylhex-4-enoyl-CoA + Acetyl-CoA. 7-Methyl-3-oxo-6-octenoyl-CoA + CoA <=> 5-Methylhex-4-enoyl-CoA + Acetyl-CoA (R08091, EC 2.3.1.16). Catalysed by acetyl-CoA acyltransferase: DGMP_37590.
  5-Methyl-3-oxo-4-hexenoyl-CoA <=> 3-Methylcrotonyl-CoA. 5-Methyl-3-oxo-4-hexenoyl-CoA + CoA <=> 3-Methylcrotonyl-CoA + Acetyl-CoA (R08095, EC 2.3.1.16). Catalysed by acetyl-CoA acyltransferase: DGMP_37590.
  O-Phospho-L-serine <=> 3-Phosphonooxypyruvate. O-Phospho-L-serine + 2-Oxoglutarate <=> 3-Phosphonooxypyruvate + L-Glutamate (R04173, EC 2.6.1.52). Catalysed by phosphoserine aminotransferase: DGMP_14750.
  2,3,4,5-Tetrahydrodipicolinate <=> (2S,4S)-4-Hydroxy-2,3,4,5-tetrahydrodipicolinate. 2,3,4,5-Tetrahydrodipicolinate + NAD+ + H2O <=> (2S,4S)-4-Hydroxy-2,3,4,5-tetrahydrodipicolinate + NADH + H+ (R04198, EC 1.17.1.8). Catalysed by 4-hydroxy-tetrahydrodipicolinate reductase: dapB1 (DGMP_35790).
  2,3,4,5-Tetrahydrodipicolinate <=> (2S,4S)-4-Hydroxy-2,3,4,5-tetrahydrodipicolinate. 2,3,4,5-Tetrahydrodipicolinate + NADP+ + H2O <=> (2S,4S)-4-Hydroxy-2,3,4,5-tetrahydrodipicolinate + NADPH + H+ (R04199, EC 1.17.1.8). Catalysed by 4-hydroxy-tetrahydrodipicolinate reductase: dapB1.
  N-Succinyl-LL-2,6-diaminoheptanedioate <=> N-Succinyl-2-L-amino-6-oxoheptanedioate. N-Succinyl-LL-2,6-diaminoheptanedioate + 2-Oxoglutarate <=> N-Succinyl-2-L-amino-6-oxoheptanedioate + L-Glutamate (R04475, EC 2.6.1.17). Catalysed by acetylornithine/N-succinyldiaminopimelate aminotransferase: argD_2 (DGMP_35720).
  Benzoylacetyl-CoA <=> Benzoyl-CoA. Benzoylacetyl-CoA + CoA <=> Benzoyl-CoA + Acetyl-CoA (R05506, EC 2.3.1.16). Catalysed by acetyl-CoA acyltransferase: DGMP_37590.
  3-(2,3-Dihydroxyphenyl)propanoate <=> 2-Hydroxy-6-oxonona-2,4-diene-1,9-dioate. 3-(2,3-Dihydroxyphenyl)propanoate + Oxygen <=> 2-Hydroxy-6-oxonona-2,4-diene-1,9-dioate (R04376, EC 1.13.11.16). Catalysed by 2,3-dihydroxyphenylpropionate 1,2-dioxygenase: mhpB.
  2,4-Diamino-6-nitrotoluene <=> 2,4-Diamino-6-hydroxylaminotoluene (R08034, EC 1.12.99.6, 1.2.7.1, 1.2.7.4). Catalysed by pyruvate ferredoxin oxidoreductase alpha subunit: porA_1, porA_2; pyruvate ferredoxin oxidoreductase beta subunit: DGMP_04080, DGMP_23560; pyruvate ferredoxin oxidoreductase delta subunit: DGMP_23540; pyruvate ferredoxin oxidoreductase gamma subunit: DGMP_04050; 2-oxoisovalerate/pyruvate ferredoxin oxidoreductase gamma subunit: DGMP_23530; anaerobic carbon-monoxide dehydrogenase catalytic subunit: cooS_1, cooS_2; hydrogenase large subunit: hybL (DGMP_36550); hydrogenase small subunit: hybS (DGMP_36560).
  2,4-Diamino-6-hydroxylaminotoluene <=> 2,4,6-Triaminotoluene (R08035, EC 1.8.1.22). Catalysed by dissimilatory sulfite reductase alpha subunit: dsvA; dissimilatory sulfite reductase beta subunit: DGMP_00410.
  1,2,3-Trihydroxybenzene <=> Phloroglucinol (R04297, EC 5.4.4.9). Catalysed by pyrogallol-phloroglucinol isomerase large subunit: DGMP_38900; pyrogallol-phloroglucinol isomerase small subunit: DGMP_39040.
  3,24-Dioxocholest-4-en-26-oyl-CoA <=> 3-Oxochol-4-en-24-oyl-CoA. 3,24-Dioxocholest-4-en-26-oyl-CoA + CoA <=> 3-Oxochol-4-en-24-oyl-CoA + Propanoyl-CoA (R13467, EC 2.3.1.16). Catalysed by acetyl-CoA acyltransferase: DGMP_37590.
  3,22-Dioxochol-4-en-24-oyl-CoA <=> 3-Oxopregnene-20-carboxyl-CoA. 3,22-Dioxochol-4-en-24-oyl-CoA + CoA <=> 3-Oxopregnene-20-carboxyl-CoA + Acetyl-CoA (R13471, EC 2.3.1.16). Catalysed by acetyl-CoA acyltransferase: DGMP_37590.
  3-[(3aS,4S,5R,7aS)-5-Hydroxy-7a-methyl-1-oxooctahydro-1H-inden-4-yl]-3-oxopropanoyl-CoA <=> (3aS,4S,5R,7aS)-5-Hydroxy-7a-methyl-1-oxooctahydro-1H-indene-4-carboxyl-CoA + Acetyl-CoA. 3-[(3aS,4S,5R,7aS)-5-Hydroxy-7a-methyl-1-oxooctahydro-1H-inden-4-yl]-3-oxopropanoyl-CoA + CoA <=> (3aS,4S,5R,7aS)-5-Hydroxy-7a-methyl-1-oxooctahydro-1H-indene-4-carboxyl-CoA + Acetyl-CoA (R13479, EC 2.3.1.16). Catalysed by acetyl-CoA acyltransferase: DGMP_37590.
  9-Carboxy-6-methyl-3,7-dioxononanoyl-CoA <=> 7-Carboxy-4-methyl-5-oxoheptanoyl-CoA. 9-Carboxy-6-methyl-3,7-dioxononanoyl-CoA + CoA <=> 7-Carboxy-4-methyl-5-oxoheptanoyl-CoA + Acetyl-CoA (R13483, EC 2.3.1.16). Catalysed by acetyl-CoA acyltransferase: DGMP_37590.

Modules complete in this genome
  Reductive acetyl-CoA pathway (Wood-Ljungdahl pathway) (M00377)
  Phosphate acetyltransferase-acetate kinase pathway, acetyl-CoA => acetate (M00579)
